Aminosugar metabolism in Acinetobacter radioresistens DSM 6976
Subsystem of AGORA2 Acinetobacter radioresistens DSM 6976, a genome-scale metabolic model of Acinetobacter radioresistens DSM 6976, version 2.01. It holds 13 reactions and 16 genes.

1. N-Acyl-D-glucosamine 6-phosphate 2-epimerase
   N-Acyl-D-mannosamine 6-phosphate <=> N-Acyl-D-glucosamine 6-phosphate  (cytosol)
   Genes: F939_RS06120

2. UDPglucosamine 4-epimerase
   UDP-glucosamine <=> UDP-galactosamine  (cytosol)
   Genes: F939_RS03675 or F939_RS03610 or WP_005025768.1 or F939_RS09380 or WP_005017368.1

3. Glutamine-Fructose-6-Phosphate Transaminase, EC 2.6.1.16
   D-Fructose 6-phosphate + L-glutamine => D-Glucosamine 6-phosphate + L-glutamate  (cytosol)
   Genes: 981334.4.1483.peg

4. UDP-N-Acetylglucosamine Diphosphorylase, EC 2.7.7.23
   N-Acetyl-D-glucosamine 1-phosphate + H+ + UTP => Diphosphate + UDP-N-acetyl-alpha-D-glucosamine(2-)  (cytosol)
   Genes: 981334.4.1484_5_4.peg

5. UDP-N-acetylglucosamine 2-epimerase, EC 5.1.3.14
   UDP-N-acetyl-alpha-D-glucosamine(2-) <=> UDP-N-acetyl-D-mannosamine  (cytosol)
   Genes: WP_005025099.1 or F939_RS07090

6. UDP-N-acetyl-D-glucosamine 2-epimerase (Hydrolysis), EC 3.2.1.183, 5.1.3.14, 5.1.3.7
   H2O + UDP-N-acetyl-alpha-D-glucosamine(2-) <=> N-acetyl-D-mannosamine + H+ + UDP  (cytosol)
   Genes: F939_RS07090 or WP_005025099.1

7. N-acetylneuraminate synthase, EC 2.5.1.56, 4.1.3.19
   N-acetyl-D-mannosamine + H2O + Phosphoenolpyruvate => N-acetylneuraminate + phosphate  (cytosol)
   Genes: metK [WP_005019905.1]

8. N-Acetyl-D-mannosamine 6-phosphate hydrolase
   N-acetyl-D-mannosamine + phosphate <=> N-acetyl-D-mannosamine 6-phosphate(2-) + H2O  (cytosol)
   Genes: WP_005027541.1

9. N-Acetylneuraminate 9-Phosphate Pyruvate-Lyase (Pyruvate-Phosphorylating), EC 2.5.1.57
   N-acetyl-D-mannosamine 6-phosphate(2-) + H2O + Phosphoenolpyruvate => N-Acetylneuraminate 9-phosphate + phosphate  (cytosol)
   Genes: metK [WP_005019905.1]

10. N-acetylmannosamine 6-phosphate epimerase, EC 5.1.3.9
   N-acetyl-D-mannosamine 6-phosphate(2-) <=> N-acetyl-D-glucosamine 6-phosphate(2-)  (cytosol)
   Genes: F939_RS06120

11. UDP-N-Acetylglucosamine 4-Epimerase, EC 5.1.3.7
   UDP-N-acetyl-alpha-D-glucosamine(2-) <=> UDP-N-acetyl-D-galactosamine(2-)  (cytosol)
   Genes: WP_005025768.1 or F939_RS03675 or F939_RS03610 or F939_RS09380 or WP_005017368.1

12. UDP-N-acetylglucosamine acyltransferase, EC 2.3.1.129
   (R)-3-Hydroxytetradecanoyl-[acyl-carrier protein] + UDP-N-acetyl-alpha-D-glucosamine(2-) <=> acyl carrier protein + UDP-3-O-(3-hydroxytetradecanoyl)-N-acetylglucosamine  (cytosol)
   Genes: F939_RS09050 or WP_005025678.1

13. UDP-N-acetylglucosamine 1-carboxyvinyltransferase (EC 2.5.1.7)
   Phosphoenolpyruvate + UDP-N-acetyl-alpha-D-glucosamine(2-) <=> phosphate + UDP-N-acetyl-3-O-(1-carboxyvinyl)-D-glucosamine  (cytosol)
   Genes: F939_RS14920 or WP_005027731.1

Genes: metK, F939_RS06120, WP_005027541.1, F939_RS03675, F939_RS03610, WP_005025768.1, F939_RS09380, WP_005017368.1, 981334.4.1483.peg, WP_005025099.1, F939_RS07090, F939_RS09050, WP_005025678.1, F939_RS14920, WP_005027731.1, 981334.4.1484_5_4.peg